Cardiolipin Biosynthesis CL(18:1(9Z)/20:5(5Z,8Z,11Z,14Z,17Z)/18:4(6Z,9Z,12Z,15Z)/18:1(9Z)) (SMP0215803, PW217496)

Organism: Homo sapiens
Category: Metabolic

Description
Cardiolipin (CL) is an important component of the inner mitochondrial membrane where it constitutes about 20% of the total lipid composition. It is essential for the optimal function of numerous enzymes that are involved in mitochondrial energy metabolism (Wikipedia). Cardiolipin biosynthesis occurs mainly in the mitochondria, but there also exists an alternative synthesis route for CDP-diacylglycerol that takes place in the endoplasmic reticulum. This second route may supplement this pathway. All membrane-localized enzymes are coloured dark green in the image. First, dihydroxyacetone phosphate (or glycerone phosphate) from glycolysis is used by the cytosolic enzyme glycerol-3-phosphate dehydrogenase [NAD(+)] to synthesize sn-glycerol 3-phosphate. Second, the mitochondrial outer membrane enzyme glycerol-3-phosphate acyltransferase esterifies an acyl-group to the sn-1 position of sn-glycerol 3-phosphate to form 1-acyl-sn-glycerol 3-phosphate (lysophosphatidic acid or LPA). Third, the enzyme 1-acyl-sn-glycerol-3-phosphate acyltransferase converts LPA into phosphatidic acid (PA or 1,2-diacyl-sn-glycerol 3-phosphate) by esterifying an acyl-group to the sn-2 position of the glycerol backbone. PA is then transferred to the inner mitochondrial membrane to continue cardiolipin synthesis. Fourth, magnesium-dependent phosphatidate cytidylyltransferase catalyzes the conversion of PA into CDP-diacylglycerol. Fifth, CDP-diacylglycerol--glycerol-3-phosphate 3-phosphatidyltransferase synthesizes phosphatidylglycerophosphate (PGP). Sixth, phosphatidylglycerophosphatase and protein-tyrosine phosphatase dephosphorylates PGP to form phosphatidylglycerol (PG). Last, cardiolipin synthase catalyzes the synthesis of cardiolipin by transferring a phosphatidyl group from a second CDP-diacylglycerol to PG. It requires a divalent metal cation cofactor.

Reactions among these elements
1. Dihydroxyacetone phosphate + NADH => Glycerol 3-phosphate + NAD; enzyme: Glycerol-3-phosphate dehydrogenase [NAD(+)], cytoplasmic (GPD1)
2. CDP-DG(18:1(9Z)/20:5(5Z,8Z,11Z,14Z,17Z)) + Glycerol 3-phosphate => PGP(18:1(9Z)/20:5(5Z,8Z,11Z,14Z,17Z)) + Cytidine monophosphate; enzyme: CDP-diacylglycerol--glycerol-3-phosphate 3-phosphatidyltransferase, mitochondrial
3. Oleoyl-CoA + Glycerol 3-phosphate => Coenzyme A + LysoPA(18:1(9Z)/0:0); enzyme: Glycerol-3-phosphate acyltransferase (GPAM), glycerol-3-phosphate acyltransferase
4. LysoPA(18:1(9Z)/0:0) + Eicosapentaenoyl-CoA => Coenzyme A + PA(18:1(9Z)/20:5(5Z,8Z,11Z,14Z,17Z)); enzyme: 1-Acyl-sn-glycerol-3-phosphate acyltransferase epsilon

Proteins
Glycerol-3-phosphate dehydrogenase [NAD(+)], cytoplasmic (GPD1, P21695); 1-Acyl-sn-glycerol-3-phosphate acyltransferase epsilon (AGPAT5, Q9NUQ2); Phosphatidate cytidylyltransferase 2 (CDS2, O95674); CDP-diacylglycerol--glycerol-3-phosphate 3-phosphatidyltransferase, mitochondrial (PGS1, Q32NB8); Phosphatidylglycerophosphatase and protein-tyrosine phosphatase 1 (PTPMT1, Q8WUK0); Cardiolipin synthase (CRLS1, Q9UJA2); Glycerol-3-phosphate acyltransferase

Genes in the diagram
GPAM

Metabolites
CDP-DG(18:1(9Z)/20:5(5Z,8Z,11Z,14Z,17Z)); Coenzyme A; Cytidine monophosphate; Cytidine triphosphate; Dihydroxyacetone phosphate; Eicosapentaenoyl-CoA; Glycerol 3-phosphate; Hydrogen Ion; LysoPA(18:1(9Z)/0:0); NAD; NADH; Oleoyl-CoA; PA(18:1(9Z)/20:5(5Z,8Z,11Z,14Z,17Z)); PG(16:0/16:0); PGP(18:1(9Z)/20:5(5Z,8Z,11Z,14Z,17Z)); Phosphate; Pyrophosphate; Water

References
PMID 16678169, PMID 21173190, PMID 22409430, PMID 18238778, PMID 16460752, PMID 24549054, PMID 7772607, PMID 14702039, PMID 17974005